One subsystem of blankName (saracardoso/Metabolic_Models), a genome-scale metabolic model of Homo sapiens: 118 reactions and 107 genes.

- arachidonate + H+ + NADPH + O2 => 7-HETE + H2O + NADP+ in the cytosol. MAR00931 (EC 1.14.14.1), encoded by CYP3A43 or CYP2D6 or CYP3A5 or CYP2C18 or CYP2E1 or CYP2J2 or CYP19A1 or CYP1B1 or CYP2C9 or CYP2C8 or CYP1A1 or CYP1A2 or CYP4B1 or CYP2U1 or CYP3A4 or CYP3A7 or CYP2C19 or CYP2S1 or CYP4F11 or CYP4Z1 or CYP4F12 or CYP4X1 or CYP4F8 or CYP2B6 or CYP2F1 or CYP2A13 or CYP2A7 or CYP2A6 or CYP3A7-CYP3A51P.
- arachidonate + H+ + NADPH + O2 => 8-HETE + H2O + NADP+ in the cytosol. MAR00932 (EC 1.14.14.1), encoded by CYP3A43 or CYP2D6 or CYP3A5 or CYP2C18 or CYP2E1 or CYP2J2 or CYP19A1 or CYP1B1 or CYP2C9 or CYP2C8 or CYP1A1 or CYP1A2 or CYP4B1 or CYP2U1 or CYP3A4 or CYP3A7 or CYP2C19 or CYP2S1 or CYP4F11 or CYP4Z1 or CYP4F12 or CYP4X1 or CYP4F8 or CYP2B6 or CYP2F1 or CYP2A13 or CYP2A7 or CYP2A6 or CYP3A7-CYP3A51P.
- arachidonate + H+ + NADPH + O2 => 9-HETE + H2O + NADP+ in the cytosol. MAR00933 (EC 1.14.14.1), encoded by CYP3A43 or CYP2D6 or CYP3A5 or CYP2C18 or CYP2E1 or CYP2J2 or CYP19A1 or CYP1B1 or CYP2C9 or CYP2C8 or CYP1A1 or CYP1A2 or CYP4B1 or CYP2U1 or CYP3A4 or CYP3A7 or CYP2C19 or CYP2S1 or CYP4F11 or CYP4Z1 or CYP4F12 or CYP4X1 or CYP4F8 or CYP2B6 or CYP2F1 or CYP2A13 or CYP2A7 or CYP2A6 or CYP3A7-CYP3A51P.
- arachidonate + H+ + NADPH + O2 => 10-HETE + H2O + NADP+ in the cytosol. MAR00934 (EC 1.14.14.1), encoded by CYP3A43 or CYP2D6 or CYP3A5 or CYP2C18 or CYP2E1 or CYP2J2 or CYP19A1 or CYP1B1 or CYP2C9 or CYP2C8 or CYP1A1 or CYP1A2 or CYP4B1 or CYP2U1 or CYP3A4 or CYP3A7 or CYP2C19 or CYP2S1 or CYP4F11 or CYP4Z1 or CYP4F12 or CYP4X1 or CYP4F8 or CYP2B6 or CYP2F1 or CYP2A13 or CYP2A7 or CYP2A6 or CYP3A7-CYP3A51P. Closed in the default model.
- arachidonate + H+ + NADPH + O2 => 11-HETE + H2O + NADP+ in the cytosol. MAR00935 (EC 1.14.14.1), encoded by CYP3A43 or CYP2D6 or CYP3A5 or CYP2C18 or CYP2E1 or CYP2J2 or CYP19A1 or CYP1B1 or CYP2C9 or CYP2C8 or CYP1A1 or CYP1A2 or CYP4B1 or CYP2U1 or CYP3A4 or CYP3A7 or CYP2C19 or CYP2S1 or CYP4F11 or CYP4Z1 or CYP4F12 or CYP4X1 or CYP4F8 or CYP2B6 or CYP2F1 or CYP2A13 or CYP2A7 or CYP2A6 or CYP3A7-CYP3A51P.
- arachidonate + H+ + NADPH + O2 => 13-HETE + H2O + NADP+ in the cytosol. MAR00936 (EC 1.14.14.1), encoded by CYP3A43 or CYP2D6 or CYP3A5 or CYP2C18 or CYP2E1 or CYP2J2 or CYP19A1 or CYP1B1 or CYP2C9 or CYP2C8 or CYP1A1 or CYP1A2 or CYP4B1 or CYP2U1 or CYP3A4 or CYP3A7 or CYP2C19 or CYP2S1 or CYP4F11 or CYP4Z1 or CYP4F12 or CYP4X1 or CYP4F8 or CYP2B6 or CYP2F1 or CYP2A13 or CYP2A7 or CYP2A6 or CYP3A7-CYP3A51P.
- arachidonate + H+ + NADPH + O2 => 16(R)-HETE + H2O + NADP+ in the cytosol. MAR00937 (EC 1.14.14.1), encoded by CYP3A43 or CYP2D6 or CYP3A5 or CYP2C18 or CYP2E1 or CYP2J2 or CYP19A1 or CYP1B1 or CYP2C9 or CYP2C8 or CYP1A1 or CYP1A2 or CYP4B1 or CYP2U1 or CYP3A4 or CYP3A7 or CYP2C19 or CYP2S1 or CYP4F11 or CYP4Z1 or CYP4F12 or CYP4X1 or CYP4F8 or CYP2B6 or CYP2F1 or CYP2A13 or CYP2A7 or CYP2A6.
- arachidonate + H+ + NADPH + O2 => 17-HETE + H2O + NADP+ in the cytosol. MAR00938 (EC 1.14.14.1), encoded by CYP3A43 or CYP2D6 or CYP3A5 or CYP2C18 or CYP2E1 or CYP2J2 or CYP19A1 or CYP1B1 or CYP2C9 or CYP2C8 or CYP1A1 or CYP1A2 or CYP4B1 or CYP2U1 or CYP3A4 or CYP3A7 or CYP2C19 or CYP2S1 or CYP4F11 or CYP4Z1 or CYP4F12 or CYP4X1 or CYP4F8 or CYP2B6 or CYP2F1 or CYP2A13 or CYP2A7 or CYP2A6 or CYP3A7-CYP3A51P.
- arachidonate + H+ + NADPH + O2 => 18-HETE + H2O + NADP+ in the cytosol. MAR00939 (EC 1.14.14.1), encoded by CYP3A43 or CYP2D6 or CYP3A5 or CYP2C18 or CYP2E1 or CYP2J2 or CYP19A1 or CYP1B1 or CYP2C9 or CYP2C8 or CYP1A1 or CYP1A2 or CYP4B1 or CYP2U1 or CYP3A4 or CYP3A7 or CYP2C19 or CYP2S1 or CYP4F11 or CYP4Z1 or CYP4F12 or CYP4X1 or CYP4F8 or CYP2B6 or CYP2F1 or CYP2A13 or CYP2A7 or CYP2A6 or CYP3A7-CYP3A51P.
- arachidonate + H+ + NADPH + O2 => 19(S)-HETE + H2O + NADP+ in the cytosol. MAR00940 (EC 1.14.14.1), encoded by CYP3A43 or CYP2D6 or CYP3A5 or CYP2C18 or CYP2E1 or CYP2J2 or CYP19A1 or CYP1B1 or CYP2C9 or CYP2C8 or CYP1A1 or CYP1A2 or CYP4B1 or CYP2U1 or CYP3A4 or CYP3A7 or CYP2C19 or CYP2S1 or CYP4F11 or CYP4Z1 or CYP4F12 or CYP4X1 or CYP4F8 or CYP2B6 or CYP2F1 or CYP2A13 or CYP2A7 or CYP2A6.
- arachidonate + H+ + NADPH + O2 => 20-hydroxy-arachidonate + H2O + NADP+ in the cytosol. MAR00941 (EC 1.14.15.3), encoded by CYP4A22 or CYP4A11. Closed in the default model.
- arachidonate + H+ + NADPH + O2 => 5,6-EET + H2O + NADP+ in the cytosol. MAR00942 (EC 1.14.14.1), encoded by CYP3A43 or CYP2D6 or CYP3A5 or CYP2C18 or CYP2E1 or CYP2J2 or CYP19A1 or CYP1B1 or CYP2C9 or CYP2C8 or CYP1A1 or CYP1A2 or CYP4B1 or CYP2U1 or CYP3A4 or CYP3A7 or CYP2C19 or CYP2S1 or CYP4F11 or CYP4Z1 or CYP4F12 or CYP4X1 or CYP4F8 or CYP2B6 or CYP2F1 or CYP2A13 or CYP2A7 or CYP2A6. Closed in the default model.
- 5,6-EET + H2O => 5,6-DHET in the cytosol. MAR00945 (EC 3.3.2.9, 3.3.2.10), encoded by EPHX2 or EPHX1.
- arachidonate + FADH2 + O2 => 5,6-EET + FAD + H2O in the cytosol. MAR00943 (EC 1.14.14.1), encoded by CYP3A43 or CYP2D6 or CYP3A5 or CYP2C18 or CYP2E1 or CYP2J2 or CYP19A1 or CYP1B1 or CYP2C9 or CYP2C8 or CYP1A1 or CYP1A2 or CYP4B1 or CYP2U1 or CYP3A4 or CYP3A7 or CYP2C19 or CYP2S1 or CYP4F11 or CYP4Z1 or CYP4F12 or CYP4X1 or CYP4F8 or CYP2B6 or CYP2F1 or CYP2A13 or CYP2A7 or CYP2A6 or CYP3A7-CYP3A51P. PMID 8651708. Closed in the default model.
- arachidonate + FADH2 + O2 => 5,6-EET + FAD + H2O in the endoplasmic reticulum. MAR00944 (EC 1.14.14.1), encoded by CYP3A43 or CYP2D6 or CYP3A5 or CYP2C18 or CYP2E1 or CYP2J2 or CYP19A1 or CYP1B1 or CYP2C9 or CYP2C8 or CYP1A1 or CYP1A2 or CYP4B1 or CYP2U1 or CYP3A4 or CYP3A7 or CYP2C19 or CYP2S1 or CYP4F11 or CYP4Z1 or CYP4F12 or CYP4X1 or CYP4F8 or CYP2B6 or CYP2F1 or CYP2A13 or CYP2A7 or CYP2A6 or CYP3A7-CYP3A51P. PMID 8651708.
- arachidonate + H+ + NADPH + O2 => 8,9-EET + H2O + NADP+ in the cytosol. MAR00946 (EC 1.14.14.1), encoded by CYP3A43 or CYP2D6 or CYP3A5 or CYP2C18 or CYP2E1 or CYP2J2 or CYP19A1 or CYP1B1 or CYP2C9 or CYP2C8 or CYP1A1 or CYP1A2 or CYP4B1 or CYP2U1 or CYP3A4 or CYP3A7 or CYP2C19 or CYP2S1 or CYP4F11 or CYP4Z1 or CYP4F12 or CYP4X1 or CYP4F8 or CYP2B6 or CYP2F1 or CYP2A13 or CYP2A7 or CYP2A6. Closed in the default model.
- 8,9-EET + H2O => 8,9-DHET in the cytosol. MAR00949 (EC 3.3.2.9, 3.3.2.10), encoded by EPHX2 or EPHX1.
- arachidonate + FADH2 + O2 => 8,9-EET + FAD + H2O in the cytosol. MAR00947 (EC 1.14.14.1), encoded by CYP3A43 or CYP2D6 or CYP3A5 or CYP2C18 or CYP2E1 or CYP2J2 or CYP19A1 or CYP1B1 or CYP2C9 or CYP2C8 or CYP1A1 or CYP1A2 or CYP4B1 or CYP2U1 or CYP3A4 or CYP3A7 or CYP2C19 or CYP2S1 or CYP4F11 or CYP4Z1 or CYP4F12 or CYP4X1 or CYP4F8 or CYP2B6 or CYP2F1 or CYP2A13 or CYP2A7 or CYP2A6 or CYP3A7-CYP3A51P. PMID 8651708. Closed in the default model.
- arachidonate + FADH2 + O2 => 8,9-EET + FAD + H2O in the endoplasmic reticulum. MAR00948 (EC 1.14.14.1), encoded by CYP3A43 or CYP2D6 or CYP3A5 or CYP2C18 or CYP2E1 or CYP2J2 or CYP19A1 or CYP1B1 or CYP2C9 or CYP2C8 or CYP1A1 or CYP1A2 or CYP4B1 or CYP2U1 or CYP3A4 or CYP3A7 or CYP2C19 or CYP2S1 or CYP4F11 or CYP4Z1 or CYP4F12 or CYP4X1 or CYP4F8 or CYP2B6 or CYP2F1 or CYP2A13 or CYP2A7 or CYP2A6 or CYP3A7-CYP3A51P. PMID 8651708.
- arachidonate + H+ + NADPH + O2 => 11,12-EET + H2O + NADP+ in the cytosol. MAR00950 (EC 1.14.14.1), encoded by CYP3A43 or CYP2D6 or CYP3A5 or CYP2C18 or CYP2E1 or CYP2J2 or CYP19A1 or CYP1B1 or CYP2C9 or CYP2C8 or CYP1A1 or CYP1A2 or CYP4B1 or CYP2U1 or CYP3A4 or CYP3A7 or CYP2C19 or CYP2S1 or CYP4F11 or CYP4Z1 or CYP4F12 or CYP4X1 or CYP4F8 or CYP2B6 or CYP2F1 or CYP2A13 or CYP2A7 or CYP2A6. Closed in the default model.
- 11,12-EET + H2O => 11,12-DHET in the cytosol. MAR00953 (EC 3.3.2.9, 3.3.2.10), encoded by EPHX2 or EPHX1.
- 11,12-EET + ATP + CoA + 2 H2O + NAD+ + O2 => 9,10-epoxy-(6Z,12Z)-octadecadienoic acid + acetyl-CoA + AMP + H2O2 + NADH + PPi in the cytosol. MAR01065 (EC 1.1.1.35, 1.3.3.6, 2.3.1.154, 2.3.1.16, 3.1.2.2, 4.2.1.17, 5.1.99.4, 6.2.1.-), encoded by ACAA1 or HSD17B10 or HADHA or ACOX3 or ACOT7 or ACOT8 or ACOT2 or ECHS1 or SLC27A1 or HSD17B4 or BAAT or HADHB or HADH or SLC27A2 or SLC27A3 or AASDH or ACOX1 or ACSF2 or SLC27A4 or ACAA2 or ACSF3 or ACOT4 or ACOT1 or AMACR.
- 9,10-epoxy-(6Z,12Z)-octadecadienoic acid + ATP + CoA + 2 H2O + NAD+ + O2 => 7,8-epoxy-(4Z,10Z)-hexadecadienoic acid + acetyl-CoA + AMP + 2 H+ + H2O2 + NADH + PPi in the cytosol. MAR01066 (EC 1.1.1.35, 1.3.3.6, 2.3.1.154, 2.3.1.16, 3.1.2.2, 4.2.1.17, 5.1.99.4, 6.2.1.-), encoded by ACAA1 or HSD17B10 or HADHA or ACOX3 or ACOT7 or ACOT8 or ACOT2 or ECHS1 or SLC27A1 or HSD17B4 or BAAT or HADHB or HADH or SLC27A2 or SLC27A3 or AASDH or ACOX1 or ACSF2 or SLC27A4 or ACAA2 or ACSF3 or ACOT4 or ACOT1 or AMACR.
- 7,8-epoxy-(4Z,10Z)-hexadecadienoic acid + ATP + CoA + 2 H2O + NAD+ + O2 => 5,6-epoxy-(8Z)-tetradecenoic acid + acetyl-CoA + AMP + H2O2 + NADH + PPi in the cytosol. MAR01067 (EC 1.1.1.35, 1.3.3.6, 2.3.1.154, 2.3.1.16, 3.1.2.2, 4.2.1.17, 5.1.99.4, 6.2.1.-), encoded by ACAA1 or HSD17B10 or HADHA or ACOX3 or ACOT7 or ACOT8 or ACOT2 or ECHS1 or SLC27A1 or HSD17B4 or BAAT or HADHB or HADH or SLC27A2 or SLC27A3 or AASDH or ACOX1 or ACSF2 or SLC27A4 or ACAA2 or ACSF3 or ACOT4 or ACOT1 or AMACR.
- arachidonate + FADH2 + O2 => 11,12-EET + FAD + H2O in the cytosol. MAR00951 (EC 1.14.14.1), encoded by CYP3A43 or CYP2D6 or CYP3A5 or CYP2C18 or CYP2E1 or CYP2J2 or CYP19A1 or CYP1B1 or CYP2C9 or CYP2C8 or CYP1A1 or CYP1A2 or CYP4B1 or CYP2U1 or CYP3A4 or CYP3A7 or CYP2C19 or CYP2S1 or CYP4F11 or CYP4Z1 or CYP4F12 or CYP4X1 or CYP4F8 or CYP2B6 or CYP2F1 or CYP2A13 or CYP2A7 or CYP2A6 or CYP3A7-CYP3A51P. PMID 8651708. Closed in the default model.
- arachidonate + H+ + NADPH + O2 => 14,15-EET + H2O + NADP+ in the cytosol. MAR00954 (EC 1.14.14.1), encoded by CYP3A43 or CYP2D6 or CYP3A5 or CYP2C18 or CYP2E1 or CYP2J2 or CYP19A1 or CYP1B1 or CYP2C9 or CYP2C8 or CYP1A1 or CYP1A2 or CYP4B1 or CYP2U1 or CYP3A4 or CYP3A7 or CYP2C19 or CYP2S1 or CYP4F11 or CYP4Z1 or CYP4F12 or CYP4X1 or CYP4F8 or CYP2B6 or CYP2F1 or CYP2A13 or CYP2A7 or CYP2A6. Closed in the default model.
- 14,15-EET + H2O => 14,15-DHET in the cytosol. MAR00957 (EC 3.3.2.9, 3.3.2.10), encoded by EPHX2 or EPHX1.
- 14,15-EET + ATP + CoA + 2 H2O + NAD+ + O2 => 12,13-epoxy-(6Z,9Z)-octadecadienoic acid + acetyl-CoA + AMP + H2O2 + NADH + PPi in the cytosol. MAR01068 (EC 1.1.1.35, 1.3.3.6, 2.3.1.154, 2.3.1.16, 3.1.2.2, 4.2.1.17, 5.1.99.4, 6.2.1.-), encoded by ACAA1 or HSD17B10 or HADHA or ACOX3 or ACOT7 or ACOT8 or ACOT2 or ECHS1 or SLC27A1 or HSD17B4 or BAAT or HADHB or HADH or SLC27A2 or SLC27A3 or AASDH or ACOX1 or ACSF2 or SLC27A4 or ACAA2 or ACSF3 or ACOT4 or ACOT1 or AMACR.
- 12,13-epoxy-(6Z,9Z)-octadecadienoic acid + ATP + CoA + 2 H2O + NAD+ + O2 => 10,11-epoxy-(4Z,7Z)-hexadecadienoic acid + acetyl-CoA + AMP + 2 H+ + H2O2 + NADH + PPi in the cytosol. MAR01069 (EC 1.1.1.35, 1.3.3.6, 2.3.1.154, 2.3.1.16, 3.1.2.2, 4.2.1.17, 5.1.99.4, 6.2.1.-), encoded by ACAA1 or HSD17B10 or HADHA or ACOX3 or ACOT7 or ACOT8 or ACOT2 or ECHS1 or SLC27A1 or HSD17B4 or BAAT or HADHB or HADH or SLC27A2 or SLC27A3 or AASDH or ACOX1 or ACSF2 or SLC27A4 or ACAA2 or ACSF3 or ACOT4 or ACOT1 or AMACR.
- 10,11-epoxy-(4Z,7Z)-hexadecadienoic acid + ATP + CoA + H+ + 2 H2O + NAD+ + O2 => 8,9-epoxy-(5Z)-tetradecenoic acid + acetyl-CoA + AMP + H2O2 + NADH + PPi in the cytosol. MAR01070 (EC 1.1.1.35, 1.3.3.6, 2.3.1.154, 2.3.1.16, 3.1.2.2, 4.2.1.17, 5.1.99.4, 6.2.1.-), encoded by ACAA1 or HSD17B10 or HADHA or ACOX3 or ACOT7 or ACOT8 or ACOT2 or ECHS1 or SLC27A1 or HSD17B4 or BAAT or HADHB or HADH or SLC27A2 or SLC27A3 or AASDH or ACOX1 or ACSF2 or SLC27A4 or ACAA2 or ACSF3 or ACOT4 or ACOT1 or AMACR.
- arachidonate + FADH2 + O2 => 14,15-EET + FAD + H2O in the cytosol. MAR00955 (EC 1.14.14.1), encoded by CYP3A43 or CYP2D6 or CYP3A5 or CYP2C18 or CYP2E1 or CYP2J2 or CYP19A1 or CYP1B1 or CYP2C9 or CYP2C8 or CYP1A1 or CYP1A2 or CYP4B1 or CYP2U1 or CYP3A4 or CYP3A7 or CYP2C19 or CYP2S1 or CYP4F11 or CYP4Z1 or CYP4F12 or CYP4X1 or CYP4F8 or CYP2B6 or CYP2F1 or CYP2A13 or CYP2A7 or CYP2A6 or CYP3A7-CYP3A51P. PMID 8651708. Closed in the default model.
- arachidonate + FADH2 + O2 => 14,15-EET + FAD + H2O in the endoplasmic reticulum. MAR00956 (EC 1.14.14.1), encoded by CYP3A43 or CYP2D6 or CYP3A5 or CYP2C18 or CYP2E1 or CYP2J2 or CYP19A1 or CYP1B1 or CYP2C9 or CYP2C8 or CYP1A1 or CYP1A2 or CYP4B1 or CYP2U1 or CYP3A4 or CYP3A7 or CYP2C19 or CYP2S1 or CYP4F11 or CYP4Z1 or CYP4F12 or CYP4X1 or CYP4F8 or CYP2B6 or CYP2F1 or CYP2A13 or CYP2A7 or CYP2A6 or CYP3A7-CYP3A51P. PMID 8651708.
- arachidonate + O2 => 5(S)-HPETE in the cytosol. MAR00958 (EC 1.13.11.34), encoded by ALOX5. PMID 3118366, 3164719, 3006030.
- 5(S)-HPETE => H2O + leukotriene A4 in the cytosol. MAR00959 (EC 1.13.11.34), encoded by ALOX5. PMID 3164719, 3118366, 3006030.
- 5(S)-HPETE + 2 GSH => 5(S)-HETE + GSSG + H2O in the cytosol. MAR00960 (EC 1.11.1.9), encoded by GPX7 or PRDX6 or GPX8 or GPX4 or GPX2 or GPX6 or GPX3 or GPX5 or GPX1. Closed in the default model.
- 5(S)-HETE + 2 H+ + O2 => H2O + leukotriene B4 in the cytosol. MAR00961 (EC 1.13.11.31), encoded by ALOX12. PMID 1326548, 7929234. Closed in the default model.
- leukotriene B4 + NADP+ <=> 5-oxo-12-HETE + H+ + NADPH in the cytosol. Carbonyl Reductase (NADPH) (EC 1.1.1.184), encoded by CBR1 or CBR3. PMID 1326548, 7929234.
- 5-oxo-12-HETE <=> 5-oxo-6-trans-LTB4 in the cytosol. MAR00979, no gene assigned. PMID 1326548, 7929234.
- 5,12-DiHETE + NADP+ <=> 5-oxo-12-HETE + H+ + NADPH in the cytosol. MAR00980 (EC 1.1.1.184), encoded by DHRS4 or CBR1 or CBR3. PMID 7929234, 1326548.
- H+ + leukotriene B4 + NADPH + O2 => 5,12,20-TriHETE + H2O + NADP+ in the cytosol. Leukotriene-B4 20-Monooxygenase (EC 1.14.13.30), no gene assigned. PMID 10224163, 2377602, 9837935. Closed in the default model.
- 5(S)-HETE + H+ + NADPH + O2 => 20-hydroxy-5S-HETE + H2O + NADP+ in the cytosol. MAR00969 (EC 1.14.13.30), encoded by CYP4F11 or CYP4F22 or CYP4F2 or CYP4F8 or CYP4F3. PMID 7929234, 1326548.
- 5(S)-HETE + 2 H+ + O2 => 5,15-DiHETE + H2O in the cytosol. MAR00971 (EC 1.13.11.34), encoded by ALOX5. PMID 1326548, 7929234.
- 5(S)-HETE + NADP+ <=> 5-oxo-ETE + H+ + NADPH in the cytosol. MAR00973 (EC 1.1.1.184), encoded by DHRS4 or CBR1 or CBR3. PMID 1326548, 7929234.
- 5-oxo-ETE + 2 H+ + O2 => 5-oxo-12-HETE + H2O in the cytosol. MAR00976 (EC 1.13.11.31), encoded by ALOX12. PMID 7929234, 1326548. Closed in the default model.
- 2 5-oxo-ETE + O2 => 2 5-oxo-12-HETE in the cytosol. Arachidonate 12-Lipoxygenase (EC 1.13.11.31), encoded by ALOX12. PMID 1326548, 7929234.
- 5(S)-HPETE + 2 GSH => 5(S)-HETE + GSSG + H2O in the mitochondria. MAR00963 (EC 1.11.1.9), encoded by GPX7 or PRDX6 or GPX8 or GPX4 or GPX2 or GPX6 or GPX3 or GPX5 or GPX1.
- 5(S)-HETE + 2 H+ + O2 => H2O + leukotriene B4 in the mitochondria. MAR00964 (EC 1.13.11.31), encoded by ALOX12. PMID 1326548, 7929234. Closed in the default model.
- leukotriene B4 + NADP+ <=> H+ + NADPH + 5-oxo-12-HETE in the mitochondria. Carbonyl Reductase (NADPH) (EC 1.1.1.184), encoded by DHRS4. PMID 1326548, 7929234.
- 5(S)-HETE + NADP+ <=> H+ + NADPH + 5-oxo-ETE in the mitochondria. Carbonyl Reductase (NADPH) (EC 1.1.1.184), encoded by DHRS4. PMID 1326548, 7929234.
- O2 + 2 5-oxo-ETE => 2 5-oxo-12-HETE in the mitochondria. Arachidonate 12-Lipoxygenase (EC 1.13.11.31), no gene assigned. PMID 1326548, 7929234.
- 5(S)-HETE + 2 H+ + O2 => H2O + leukotriene B4 in the endoplasmic reticulum. MAR00967 (EC 1.13.11.31), encoded by ALOX12. PMID 1326548, 7929234. Closed in the default model.
- 5,12-DiHETE + H+ + NADPH + O2 => 5,12,20-TriHETE + H2O + NADP+ in the cytosol. MAR00981 (EC 1.14.13.30), encoded by CYP4F11 or CYP4F22 or CYP4F2 or CYP4F8 or CYP4F3. PMID 9837935, 2377602, 10224163.
- arachidonate + O2 => 15(S)-HPETE in the cytosol. MAR00983 (EC 1.13.11.33), encoded by ALOX15 or ALOX15B. Closed in the default model.
- 15(S)-HPETE <=> 15H-11,12-EETA in the cytosol. MAR00991 (EC 1.14.14.1), encoded by CYP3A43 or CYP2D6 or CYP3A5 or CYP2C18 or CYP2E1 or CYP2J2 or CYP19A1 or CYP1B1 or CYP2C9 or CYP2C8 or CYP1A1 or CYP1A2 or CYP4B1 or CYP2U1 or CYP3A4 or CYP3A7 or CYP2C19 or CYP2S1 or CYP4F11 or CYP4Z1 or CYP4F12 or CYP4X1 or CYP4F8 or CYP2B6 or CYP2F1 or CYP2A13 or CYP2A7 or CYP2A6.
- 11,12,15-THETA <=> 15H-11,12-EETA + H2O in the cytosol. MAR00992 (EC 1.14.14.1), encoded by CYP3A43 or CYP2D6 or CYP3A5 or CYP2C18 or CYP2E1 or CYP2J2 or CYP19A1 or CYP1B1 or CYP2C9 or CYP2C8 or CYP1A1 or CYP1A2 or CYP4B1 or CYP2U1 or CYP3A4 or CYP3A7 or CYP2C19 or CYP2S1 or CYP4F11 or CYP4Z1 or CYP4F12 or CYP4X1 or CYP4F8 or CYP2B6 or CYP2F1 or CYP2A13 or CYP2A7 or CYP2A6.
- 11h-14,15-EETA <=> 15(S)-HPETE in the cytosol. MAR00993 (EC 1.14.14.1), encoded by CYP3A43 or CYP2D6 or CYP3A5 or CYP2C18 or CYP2E1 or CYP2J2 or CYP19A1 or CYP1B1 or CYP2C9 or CYP2C8 or CYP1A1 or CYP1A2 or CYP4B1 or CYP2U1 or CYP3A4 or CYP3A7 or CYP2C19 or CYP2S1 or CYP4F11 or CYP4Z1 or CYP4F12 or CYP4X1 or CYP4F8 or CYP2B6 or CYP2F1 or CYP2A13 or CYP2A7 or CYP2A6.
- 15(S)-HPETE + O2 => 5,6-epoxytetraene + H2O2 in the cytosol. MAR01015 (EC 1.13.11.34), encoded by ALOX5. PMID 9870464, 11323741.
- 5,6-epoxytetraene + H2O <=> lipoxin B4 in the cytosol. MAR01020 (EC 3.3.2.9, 3.3.2.10), encoded by EPHX2 or EPHX1. PMID 11323741, 9870464.
- 5,6-epoxytetraene + H2O => lipoxin A4 in the cytosol. MAR01025 (EC 3.3.2.9, 3.3.2.10), encoded by EPHX2 or EPHX1. PMID 9870464, 11323741. Closed in the default model.
- arachidonate + O2 => 15(S)-HPETE in the nucleus. MAR00985 (EC 1.13.11.33), encoded by ALOX15 or ALOX15B.
- 14,15-DiHETE <=> 15(S)-HPETE in the nucleus. MAR01011 (EC 1.13.11.31), encoded by ALOX12. PMID 10224163.
- 15(S)-HPETE + O2 => 5,6-epoxytetraene + H2O2 in the nucleus. MAR01016 (EC 1.13.11.34), encoded by ALOX5. PMID 9870464, 11323741.
- 5,6-epoxytetraene + H2O <=> lipoxin B4 in the nucleus. MAR01021 (EC 3.3.2.9, 3.3.2.10), encoded by EPHX2 or EPHX1. PMID 11323741, 9870464.
- 5,6-epoxytetraene + H2O <=> lipoxin A4 in the nucleus. MAR01026 (EC 3.3.2.9, 3.3.2.10), encoded by EPHX2 or EPHX1. PMID 9870464, 11323741.
- arachidonate + O2 => 15(S)-HPETE in the endoplasmic reticulum. MAR00986 (EC 1.13.11.33), encoded by ALOX15 or ALOX15B.
- 15(S)-HPETE + O2 => 5,6-epoxytetraene + H2O2 in the endoplasmic reticulum. MAR01017 (EC 1.13.11.34), encoded by ALOX5. PMID 9870464, 11323741.
- 5,6-epoxytetraene + H2O <=> lipoxin B4 in the endoplasmic reticulum. MAR01022 (EC 3.3.2.9, 3.3.2.10), encoded by EPHX2 or EPHX1. PMID 11323741, 9870464.
- 5,6-epoxytetraene + H2O <=> lipoxin A4 in the endoplasmic reticulum. MAR01027 (EC 3.3.2.9, 3.3.2.10), encoded by EPHX2 or EPHX1. PMID 9870464, 11323741.
- 11,14,15-THETA <=> 11h-14,15-EETA + H2O in the cytosol. MAR00994 (EC 1.14.14.1), encoded by CYP3A43 or CYP2D6 or CYP3A5 or CYP2C18 or CYP2E1 or CYP2J2 or CYP19A1 or CYP1B1 or CYP2C9 or CYP2C8 or CYP1A1 or CYP1A2 or CYP4B1 or CYP2U1 or CYP3A4 or CYP3A7 or CYP2C19 or CYP2S1 or CYP4F11 or CYP4Z1 or CYP4F12 or CYP4X1 or CYP4F8 or CYP2B6 or CYP2F1 or CYP2A13 or CYP2A7 or CYP2A6.
- arachidonate + H+ + NADPH + O2 => 15(R)-HETE + H2O + NADP+ in the cytosol. MAR00995 (EC 1.14.99.1), encoded by PTGS2 or PTGS1.
- 15(R)-HETE + O2 => (5S,6S)-epoxy-(15R)-hydroxy-ETE + H2O in the cytosol. MAR00998 (EC 1.13.11.34), encoded by ALOX5. PMID 11323741, 11323741, 9870464.
- (5S,6S)-epoxy-(15R)-hydroxy-ETE + H2O <=> 15-epi-lipoxin A4 in the cytosol. MAR01002 (EC 3.3.2.9, 3.3.2.10), encoded by EPHX2 or EPHX1. PMID 11323741, 9870464, 11323741.
- (5S,6S)-epoxy-(15R)-hydroxy-ETE + H2O <=> 15-epi-lipoxin B4 in the cytosol. MAR01006 (EC 3.3.2.9, 3.3.2.10), encoded by EPHX2 or EPHX1. PMID 11323741, 11323741, 9870464.
- arachidonate + H+ + NADPH + O2 => 15(R)-HETE + H2O + NADP+ in the endoplasmic reticulum. MAR00997 (EC 1.14.99.1), encoded by PTGS2 or PTGS1.
- 15(R)-HETE + O2 => (5S,6S)-epoxy-(15R)-hydroxy-ETE + H2O in the endoplasmic reticulum. MAR01000 (EC 1.13.11.34), encoded by ALOX5. PMID 11323741, 11323741, 9870464.
- (5S,6S)-epoxy-(15R)-hydroxy-ETE + H2O <=> 15-epi-lipoxin A4 in the endoplasmic reticulum. MAR01004 (EC 3.3.2.9, 3.3.2.10), encoded by EPHX2 or EPHX1. PMID 11323741, 9870464, 11323741.
- (5S,6S)-epoxy-(15R)-hydroxy-ETE + H2O <=> 15-epi-lipoxin B4 in the endoplasmic reticulum. MAR01008 (EC 3.3.2.9, 3.3.2.10), encoded by EPHX2 or EPHX1. PMID 11323741, 11323741, 9870464.
- 14,15-DiHETE => 15(S)-HPETE in the cytosol. MAR01010 (EC 1.13.11.31), encoded by ALOX12. PMID 10224163. Closed in the default model.
- 14,15-DiHETE + 2 H+ + O2 => H2O + lipoxin B4 in the cytosol. MAR01013 (EC 1.13.11.34), encoded by ALOX5. PMID 9870464, 11323741.
- 14,15-DiHETE + 2 H+ + O2 => H2O + lipoxin B4 in the nucleus. MAR01014 (EC 1.13.11.34), encoded by ALOX5. PMID 9870464, 11323741.
- arachidonate + O2 => 12(S)-HPETE in the cytosol. MAR01029 (EC 1.13.11.31), encoded by ALOX12. Closed in the default model.
- 12(S)-HPETE + 2 GSH => 12(S)-HETE + GSSG + H2O in the cytosol. MAR01037 (EC 1.13.11.31), encoded by ALOX12.
- 12(S)-HETE + NADP+ => 12-oxoETE + H+ + NADPH in the cytosol. MAR01040, no gene assigned.
- 12(S)-HETE + H+ + NADPH + O2 => 12,20-diHETE + H2O + NADP+ in the cytosol. MAR01071 (EC 1.14.13.30), encoded by CYP4F11 or CYP4F22 or CYP4F2 or CYP4F8 or CYP4F3. PMID 3040745.
- 12(S)-HETE + 2 H+ + O2 => 11,12-dihydroxy-(5E,7E,9E,14Z)-eicosatetraenoate + H2O in the cytosol. MAR01073 (EC 1.13.11.31), encoded by ALOX12.
- 12(S)-HETE + H+ + NADH <=> 12-hetre + NAD+ in the cytosol. MAR01074 (EC 1.3.1.-), encoded by PTGR1 or HSD17B12 or TECRL.
- 12(S)-HETE + 2 H+ + O2 => H2O + leukotriene B4 in the cytosol. MAR01075 (EC 1.13.11.34), encoded by ALOX5. PMID 9837935, 2377602, 10224163.
- 12(S)-HPETE <=> hepoxilin B3 in the cytosol. MAR01041 (EC 5.4.4.-), no gene assigned.
- H2O + hepoxilin B3 <=> trioxilin B3 in the cytosol. MAR01042, no gene assigned.
- 12(S)-HPETE <=> hepoxilin A3 in the cytosol. MAR01043 (EC 1.11.1.9), encoded by GPX7 or PRDX6 or GPX8 or GPX4 or GPX2 or GPX6 or GPX3 or GPX5 or GPX1. PMID 9837935, 3942774, 2377602, 10224163.
- GSH + hepoxilin A3 <=> hepoxilin A3-c in the cytosol. MAR01050 (EC 2.5.1.18), encoded by MGST1 or GSTO2 or GSTP1 or MGST2 or GSTT2 or GSTZ1 or GSTT2B or GSTM1 or GSTM5 or GSTM3 or MGST3 or PTGES or GSTO1 or HPGDS or GSTM4 or GSTA4 or GSTA3 or GSTA5 or GSTK1 or GSTM2 or GSTA1 or GSTA2. PMID 9755286.
- H2O + hepoxilin A3 <=> trioxilin A3 in the cytosol. MAR01055 (EC 3.3.2.9, 3.3.2.10), encoded by EPHX2 or EPHX1. PMID 3942774.
- H+ + hepoxilin A3 + NADPH + O2 => 20-OH-hepoxilin A3 + H2O + NADP+ in the cytosol. MAR01059 (EC 1.14.13.30), encoded by CYP4F11 or CYP4F22 or CYP4F2 or CYP4F8 or CYP4F3. PMID 9837935, 2377602, 10224163.
- arachidonate + O2 => 12(S)-HPETE in the extracellular. MAR01030 (EC 1.13.11.31), encoded by ALOX12. Closed in the default model.
- 12(S)-HPETE <=> hepoxilin A3 in the extracellular. MAR01045 (EC 1.11.1.9), encoded by GPX7 or PRDX6 or GPX8 or GPX4 or GPX2 or GPX6 or GPX3 or GPX5 or GPX1. PMID 9837935, 3942774, 2377602, 10224163.
- arachidonate + O2 => 12(S)-HPETE in the endoplasmic reticulum. MAR01033 (EC 1.13.11.31), encoded by ALOX12.
- 12(S)-HPETE + 2 GSH => 12(S)-HETE + GSSG + H2O in the endoplasmic reticulum. MAR01039 (EC 1.13.11.31), encoded by ALOX12.
- 12(S)-HETE + H+ + NADPH + O2 => 12,20-diHETE + H2O + NADP+ in the endoplasmic reticulum. MAR01072 (EC 1.14.13.30), encoded by CYP4F11 or CYP4F22 or CYP4F2 or CYP4F8 or CYP4F3. PMID 3040745.
- 12(S)-HETE + 2 H+ + O2 => H2O + leukotriene B4 in the endoplasmic reticulum. MAR01077 (EC 1.13.11.34), encoded by ALOX5. PMID 9837935, 2377602, 10224163.
- 12(S)-HPETE <=> hepoxilin A3 in the endoplasmic reticulum. MAR01049 (EC 1.11.1.9), encoded by GPX7 or PRDX6 or GPX8 or GPX4 or GPX2 or GPX6 or GPX3 or GPX5 or GPX1. PMID 9837935, 3942774, 2377602, 10224163.
- H2O + hepoxilin A3 <=> trioxilin A3 in the endoplasmic reticulum. MAR01057 (EC 3.3.2.9, 3.3.2.10), encoded by EPHX2 or EPHX1. PMID 3942774.
- H+ + hepoxilin A3 + NADPH + O2 => 20-OH-hepoxilin A3 + H2O + NADP+ in the endoplasmic reticulum. MAR01061 (EC 1.14.13.30), encoded by CYP4F11 or CYP4F22 or CYP4F2 or CYP4F8 or CYP4F3. PMID 9837935, 2377602, 10224163.
- arachidonate + O2 => 8(S)-HPETE in the cytosol. MAR01062 (EC 1.13.11.31), encoded by ALOX12.
- 8(S)-HPETE + 2 GSH => 8(S)-HETE + GSSG + H2O in the cytosol. MAR01063 (EC 1.13.11.31), encoded by ALOX12.
- arachidonate + O2 => (11R)-HPETE in the cytosol. MAR01064 (EC 1.13.11.31), encoded by ALOX12.
- arachidonyl-CoA + H2O => arachidonate + CoA + H+ in the peroxisome. MAR03015 (EC 3.1.2.2, 3.1.2.22), encoded by ACOT7 or ACOT2 or PPT1 or BAAT or ACOT4 or ACOT1 or ACOT6 or PPT2 or EGFL8. PMID 10092594, 6151837. Closed in the default model.
- arachidonate + O2 => 15(S)-HPETE in the peroxisome. MAR00987 (EC 1.13.11.33), encoded by ALOX15 or ALOX15B.
- 15(S)-HPETE + O2 => 5,6-epoxytetraene + H2O2 in the peroxisome. MAR01018 (EC 1.13.11.34), encoded by ALOX5. PMID 9870464, 11323741.
- 5,6-epoxytetraene + H2O <=> lipoxin B4 in the peroxisome. MAR01023 (EC 3.3.2.9, 3.3.2.10), encoded by EPHX2 or EPHX1. PMID 11323741, 9870464.
- 5,6-epoxytetraene + H2O <=> lipoxin A4 in the peroxisome. MAR01028 (EC 3.3.2.9, 3.3.2.10), encoded by EPHX2 or EPHX1. PMID 9870464, 11323741.
- arachidonate + H+ + NADPH + O2 => 15(R)-HETE + H2O + NADP+ in the peroxisome. MAR00996 (EC 1.14.99.1), encoded by PTGS2 or PTGS1.
- 15(R)-HETE + O2 => (5S,6S)-epoxy-(15R)-hydroxy-ETE + H2O in the peroxisome. MAR00999 (EC 1.13.11.34), encoded by ALOX5. PMID 11323741, 11323741, 9870464.
- (5S,6S)-epoxy-(15R)-hydroxy-ETE + H2O <=> 15-epi-lipoxin A4 in the peroxisome. MAR01003 (EC 3.3.2.9, 3.3.2.10), encoded by EPHX2 or EPHX1. PMID 11323741, 9870464, 11323741.
- (5S,6S)-epoxy-(15R)-hydroxy-ETE + H2O <=> 15-epi-lipoxin B4 in the peroxisome. MAR01007 (EC 3.3.2.9, 3.3.2.10), encoded by EPHX2 or EPHX1. PMID 11323741, 11323741, 9870464.
- arachidonate + O2 => 12(S)-HPETE in the peroxisome. MAR01034 (EC 1.13.11.31), encoded by ALOX12.
- 12(S)-HPETE <=> hepoxilin A3 in the peroxisome. MAR01048 (EC 1.11.1.9), encoded by GPX7 or PRDX6 or GPX8 or GPX4 or GPX2 or GPX6 or GPX3 or GPX5 or GPX1. PMID 9837935, 3942774, 2377602, 10224163.
- GSH + hepoxilin A3 <=> hepoxilin A3-c in the peroxisome. MAR01054 (EC 2.5.1.18), encoded by MGST1 or GSTO2 or GSTP1 or MGST2 or GSTT2 or GSTZ1 or GSTT2B or GSTM1 or GSTM5 or GSTM3 or MGST3 or PTGES or GSTO1 or HPGDS or GSTM4 or GSTA4 or GSTA3 or GSTA5 or GSTK1 or GSTM2 or GSTA1 or GSTA2. PMID 9755286.
- H2O + hepoxilin A3 <=> trioxilin A3 in the peroxisome. MAR01058 (EC 3.3.2.9, 3.3.2.10), encoded by EPHX2 or EPHX1. PMID 3942774.

Subsystem: Arachidonic acid metabolism